Streptomycin biosynthesis in Enterococcus faecalis V583
Subsystem of 226185.9 (emmamglass/PATHGENN), a genome-scale metabolic model of Enterococcus faecalis V583. It holds 6 reactions and 17 genes.
The model file names no subsystems; reactions are grouped by the subsystem or pathway that their identifiers have in BiGG, VMH, KEGG or MetaCyc, so a group may be only a fragment of its pathway.
The model names genes by KEGG entries, such as ptx:ABW99_20025. These are probably homologs, not this organism's own genes.

1. Hexokinase, EC 2.7.1.1, 2.7.1.2
   D-Glucose + ATP ⇌ D-glucose-6-phosphate + ADP + H+  (cytosol)
   Genes: ptx:ABW99_20025 or tsh:Tsac_1630 or bub:BW23_781 or pts:CUJ90_03820 or aon:DEH84_11885 or rgu:A4W93_04245 or ljo:LJ_0195 or efa:EF2788 or masw:AM586_23275 or myl:C3E77_01360

2. Myo-Inositol-1(Or 4)-Monophosphatase, EC 3.1.3.25
   Inositol 3-phosphate + H2O → Phosphate + L-Inositol  (cytosol)
   Genes: efa:EF2461 or eat:EAT1b_2794

3. Dttp:Alpha-D-Glucose-1-Phosphate Thymidylyltransferase, EC 2.7.7.24
   TTP + Glucose-1-phosphate ⇌ PPi + dTDPglucose  (cytosol)
   Genes: efa:EF2194 or xyl:ET495_09035

4. Dtdp-Glucose 4,6-Dehydratase, EC 4.2.1.46
   dTDPglucose → H2O + dTDP-4-oxo-6-deoxy-D-glucose  (cytosol)
   Genes: efa:EF2192

5. dTDP-4-dehydro-6-deoxy-D-glucose 3,5-epimerase, EC 5.1.3.13
   dTDP-4-oxo-6-deoxy-D-glucose ⇌ dTDP-4-oxo-L-rhamnose  (cytosol)
   Genes: efa:EF2193

6. Dtdp-4-Dehydrorhamnose Reductase, EC 1.1.1.133
   NADPH + H+ + dTDP-4-oxo-L-rhamnose ⇌ dTDP-rhamnose + NADP  (cytosol)
   Genes: efa:EF2191

Genes: ptx:ABW99_20025, tsh:Tsac_1630, bub:BW23_781, pts:CUJ90_03820, aon:DEH84_11885, rgu:A4W93_04245, ljo:LJ_0195, efa:EF2788, masw:AM586_23275, myl:C3E77_01360, efa:EF2461, eat:EAT1b_2794, efa:EF2194, xyl:ET495_09035, efa:EF2193, efa:EF2192, efa:EF2191